# Cardiolipin Biosynthesis CL(10:0/i-19:0/i-19:0/i-21:0) (PW183950)

Organism: Homo sapiens
Category: Metabolic

## Description
Cardiolipin (CL) is an important component of the inner mitochondrial membrane where it constitutes about 20% of the total lipid composition. It is essential for the optimal function of numerous enzymes that are involved in mitochondrial energy metabolism (Wikipedia). Cardiolipin biosynthesis occurs mainly in the mitochondria, but there also exists an alternative synthesis route for CDP-diacylglycerol that takes place in the endoplasmic reticulum. This second route may supplement this pathway. All membrane-localized enzymes are coloured dark green in the image. First, dihydroxyacetone phosphate (or glycerone phosphate) from glycolysis is used by the cytosolic enzyme glycerol-3-phosphate dehydrogenase [NAD(+)] to synthesize sn-glycerol 3-phosphate. Second, the mitochondrial outer membrane enzyme glycerol-3-phosphate acyltransferase esterifies an acyl-group to the sn-1 position of sn-glycerol 3-phosphate to form 1-acyl-sn-glycerol 3-phosphate (lysophosphatidic acid or LPA). Third, the enzyme 1-acyl-sn-glycerol-3-phosphate acyltransferase converts LPA into phosphatidic acid (PA or 1,2-diacyl-sn-glycerol 3-phosphate) by esterifying an acyl-group to the sn-2 position of the glycerol backbone. PA is then transferred to the inner mitochondrial membrane to continue cardiolipin synthesis. Fourth, magnesium-dependent phosphatidate cytidylyltransferase catalyzes the conversion of PA into CDP-diacylglycerol. Fifth, CDP-diacylglycerol--glycerol-3-phosphate 3-phosphatidyltransferase synthesizes phosphatidylglycerophosphate (PGP). Sixth, phosphatidylglycerophosphatase and protein-tyrosine phosphatase dephosphorylates PGP to form phosphatidylglycerol (PG). Last, cardiolipin synthase catalyzes the synthesis of cardiolipin by transferring a phosphatidyl group from a second CDP-diacylglycerol to PG. It requires a divalent metal cation cofactor.

## Reactions among these elements
1. Dihydroxyacetone phosphate + NADH => Glycerol 3-phosphate + NAD; catalysed by Glycerol-3-phosphate dehydrogenase [NAD(+)], cytoplasmic (GPD1)
2. Decanoyl-CoA + Glycerol 3-phosphate => Coenzyme A + LysoPA(10:0/0:0); catalysed by Glycerol-3-phosphate acyltransferase (GPAM), glycerol-3-phosphate acyltransferase
3. LysoPA(10:0/0:0) + Isononadecanoyl-CoA => Coenzyme A + PA(10:0/i-19:0); catalysed by 1-Acyl-sn-glycerol-3-phosphate acyltransferase epsilon

## Proteins
Glycerol-3-phosphate dehydrogenase [NAD(+)], cytoplasmic (GPD1, P21695); 1-Acyl-sn-glycerol-3-phosphate acyltransferase epsilon (AGPAT5, Q9NUQ2); Phosphatidate cytidylyltransferase 2 (CDS2, O95674); CDP-diacylglycerol--glycerol-3-phosphate 3-phosphatidyltransferase, mitochondrial (PGS1, Q32NB8); Phosphatidylglycerophosphatase and protein-tyrosine phosphatase 1 (PTPMT1, Q8WUK0); Cardiolipin synthase (CRLS1, Q9UJA2); Glycerol-3-phosphate acyltransferase

## Genes in the diagram
GPAM

## Metabolites
CDP-DG(i-19:0/i-21:0); Coenzyme A; Cytidine monophosphate; Cytidine triphosphate; Decanoyl-CoA; Dihydroxyacetone phosphate; Glycerol 3-phosphate; Hydrogen Ion; Isononadecanoyl-CoA; LysoPA(10:0/0:0); NAD; NADH; PA(10:0/i-19:0); PG(16:0/16:0); PGP(10:0/i-19:0); Phosphate; Pyrophosphate; Water

## References
PMID 16678169, PMID 21173190, PMID 22409430, PMID 16460752